iMS837_ALA_acetate (SBGlab/GEM-Synechococcus-elongatus-PCC-7942-iMS837): Amino Acid Metabolism
Organism: Synechococcus elongatus PCC 7942 = FACHB-805
5 reactions and 6 genes.
The model file names no subsystems; reactions are grouped by the subsystem or pathway that their identifiers have in BiGG, VMH, KEGG or MetaCyc, so a group may be only a fragment of its pathway.

1. Ornithine transacetylase, EC 2.3.1.35
   L-Glutamate + N-Acetylornithine → L-Ornithine + N-Acetyl-L-glutamate  (cytosol)
   Genes: Synpcc7942_1896

2. L-alanine dehydrogenase, EC 1.4.1.1
   L-Alanine + H2O + NAD+ ⇌ NADH + Pyruvate + H+ + ammonium ion  (cytosol)
   Genes: Synpcc7942_1760

3. Citramalate synthase
   Pyruvate + H2O + Acetyl-CoA → CoA + H+ + (R)-2-Methylmalate  (cytosol)
   Genes: Synpcc7942_0428 or Synpcc7942_1410

4. Citramalate dehydratase
   (R)-2-Methylmalate ⇌ 2-Methylmaleate + H2O  (cytosol)
   Genes: Synpcc7942_1898 and Synpcc7942_2548

5. 3-methylmalate hydratase, EC 4.2.1.35
   2-Methylmaleate + H2O ⇌ D-erythro-3-Methylmalate  (cytosol)
   Genes: Synpcc7942_1898 and Synpcc7942_2548